Cardiolipin Biosynthesis CL(16:1(9Z)/20:3(11Z,14Z,17Z)/18:1(9Z)/16:0) (SMP0210833)

Organism: Homo sapiens
Category: Metabolite Pathway / Metabolic

Summary
Cardiolipin (CL) is an important component of the inner mitochondrial membrane where it constitutes about 20% of the total lipid composition. It is essential for the optimal function of numerous enzymes that are involved in mitochondrial energy metabolism (Wikipedia). Cardiolipin biosynthesis occurs mainly in the mitochondria, but there also exists an alternative synthesis route for CDP-diacylglycerol that takes place in the endoplasmic reticulum. This second route may supplement this pathway. All membrane-localized enzymes are coloured dark green in the image. First, dihydroxyacetone phosphate (or glycerone phosphate) from glycolysis is used by the cytosolic enzyme glycerol-3-phosphate dehydrogenase [NAD(+)] to synthesize sn-glycerol 3-phosphate. Second, the mitochondrial outer membrane enzyme glycerol-3-phosphate acyltransferase esterifies an acyl-group to the sn-1 position of sn-glycerol 3-phosphate to form 1-acyl-sn-glycerol 3-phosphate (lysophosphatidic acid or LPA). Third, the enzyme 1-acyl-sn-glycerol-3-phosphate acyltransferase converts LPA into phosphatidic acid (PA or 1,2-diacyl-sn-glycerol 3-phosphate) by esterifying an acyl-group to the sn-2 position of the glycerol backbone. PA is then transferred to the inner mitochondrial membrane to continue cardiolipin synthesis. Fourth, magnesium-dependent phosphatidate cytidylyltransferase catalyzes the conversion of PA into CDP-diacylglycerol. Fifth, CDP-diacylglycerol--glycerol-3-phosphate 3-phosphatidyltransferase synthesizes phosphatidylglycerophosphate (PGP). Sixth, phosphatidylglycerophosphatase and protein-tyrosine phosphatase dephosphorylates PGP to form phosphatidylglycerol (PG). Last, cardiolipin synthase catalyzes the synthesis of cardiolipin by transferring a phosphatidyl group from a second CDP-diacylglycerol to PG. It requires a divalent metal cation cofactor.

Reactions among these elements
1. Dihydroxyacetone phosphate + NADH => Glycerol 3-phosphate + NAD; catalysed by Glycerol-3-phosphate dehydrogenase [NAD(+)], cytoplasmic (GPD1)

Proteins
Glycerol-3-phosphate dehydrogenase [NAD(+)], cytoplasmic (GPD1, P21695); 1-Acyl-sn-glycerol-3-phosphate acyltransferase epsilon (AGPAT5, Q9NUQ2); Phosphatidate cytidylyltransferase 2 (CDS2, O95674); CDP-diacylglycerol--glycerol-3-phosphate 3-phosphatidyltransferase, mitochondrial (PGS1, Q32NB8); Phosphatidylglycerophosphatase and protein-tyrosine phosphatase 1 (PTPMT1, Q8WUK0); Cardiolipin synthase (CRLS1, Q9UJA2); Glycerol-3-phosphate acyltransferase

Genes in the diagram
GPAM

Metabolites
CDP-DG(18:1(9Z)/16:0); Coenzyme A; Cytidine monophosphate; Cytidine triphosphate; Dihydroxyacetone phosphate; Eicosatrienoyl-CoA; Glycerol 3-phosphate; Hydrogen Ion; LysoPA(16:1(9Z)/0:0); NAD; NADH; PG(16:0/16:0); Phosphate; Pyrophosphate; Water

References
PMID 16678169, PMID 21173190, PMID 22409430, PMID 18238778, PMID 16460752, PMID 24549054, PMID 7772607, PMID 14702039, PMID 17974005